starch degradation V in an organism or community that the file does not name
Subsystem of metaCycRxns (SysBioChalmers/RAVEN), a genome-scale metabolic model of an organism or community that the file does not name. It holds 4 reactions.

- starch + H2O -> D-Glucose + Maltose + 4-{(1,4)-alpha-D-glucosyl}(n-1)-D-glucose. alpha-amylase, no gene assigned. PMID 9293009.
- D-Glucose <-> Maltose. 4-alpha-glucosyltransferase (EC 2.4.1.25), no gene assigned. PMID 16513741.
- Phosphate -> Glucose-1-phosphate. RXN-12171 (EC 2.4.1.1), no gene assigned.
- Glucose-1-phosphate <-> D-glucose-6-phosphate. alpha-D-Glucose 1-phosphate 1,6-phosphomutase (EC 5.4.2.2), no gene assigned.